blankName (saracardoso/Metabolic_Models): Drug metabolism (part 4 of 4)
Organism: Homo sapiens
572 reactions and 55 genes.

424. efflux of cerivastatin-M24 into bile (MAR12547)
   ATP [cytosol] + H2O [cytosol] + cerivastatin-M24 [cytosol] -> ADP [cytosol] + H+ [cytosol] + Pi [cytosol] + cerivastatin-M24 [extracellular]
   Genes: ABCG2 Closed in the default model.

425. exit of cerivastatin-M24 into hepatic vein (MAR12548)
   cerivastatin-M24 [cytosol] -> cerivastatin-M24 [extracellular]
   Evidence: PMID 10976657 Closed in the default model.

426. exit of cerivastatin-M1 into hepatic vein (MAR12534)
   cerivastatin-M1 [cytosol] -> cerivastatin-M1 [extracellular]
   Evidence: PMID 10976657 Closed in the default model.

427. demethylation of cerivastatin-M23 to M24 in hepatocytes (MAR12535), EC 1.14.14.1, 1.14.13.-
   2 H+ + NADPH + O2 + SAH + cerivastatin-M23 -> H2O2 + NADP+ + SAM + cerivastatin-M24  (endoplasmic reticulum)
   Genes: CYP2C8 or CYP3A4
   Evidence: PMID 10976657, 12433802, 9172950, 10976657, 20739906, 9804052, 11129127 Closed in the default model.

428. cerivastatin uptake by hepatocytes by active transport (MAR12536)
   ATP [cytosol] + H2O [cytosol] + cerivastatin [extracellular] -> ADP [cytosol] + H+ [cytosol] + Pi [cytosol] + cerivastatin [cytosol]
   Evidence: PMID 10976657 Closed in the default model.

429. efflux of cerivastatin by P-gp or BCRP from the enterocytes into lumen (MAR12537), EC 3.6.3.44
   ATP [cytosol] + H2O [cytosol] + cerivastatin [cytosol] -> ADP [cytosol] + H+ [cytosol] + Pi [cytosol] + cerivastatin [extracellular]
   Genes: ABCB1 or ABCG2
   Evidence: PMID 20103563 Closed in the default model.

430. cerivastatin uptake by enterocytes (MAR12550)
   cerivastatin [extracellular] -> cerivastatin [cytosol]
   Evidence: PMID 10976657 Closed in the default model.

431. CRVSitr (MAR12939)
   cerivastatin [cytosol] -> cerivastatin [endoplasmic reticulum] Closed in the default model.

432. demethylation of cerivastatin to M1 in hepatocytes (MAR12539), EC 1.14.14.1, 1.14.13.-
   2 H+ + NADPH + O2 + SAH + cerivastatin -> H2O2 + NADP+ + SAM + cerivastatin-M1  (endoplasmic reticulum)
   Genes: CYP2C8 or CYP3A4
   Evidence: PMID 12433802, 9172950, 10976657, 20739906, 9804052, 11129127 Closed in the default model.

433. glucuronidation of cerivastatin-M1 (MAR12557), EC 2.4.1.17
   UDP-glucuronate + cerivastatin-M1 -> H+ + UDP + cerivastatin-M1-glucuronide  (endoplasmic reticulum)
   Genes: UGT1A1 or UGT1A3
   Evidence: PMID 9172950, 11950779, 15801541

434. beta-glucuronidase of cerivastatin-M1-glucuronide to M1 form (MAR12540), EC 3.2.1.31
   H2O + cerivastatin-M1-glucuronide -> glucuronate + cerivastatin-M1  (endoplasmic reticulum)
   Genes: GUSB
   Evidence: PMID 9172950, 11950779, 15801541

435. spontaneous conversion of glucuronide to cerivastatin-M22 in hepatocytes (MAR12542)
   SAM + cerivastatin-M1-glucuronide -> glucuronate + H+ + SAH + cerivastatin-M22  (endoplasmic reticulum)
   Evidence: PMID 9172950, 11950779, 15801541 Closed in the default model.

436. CRVSM22itr (MAR12940)
   cerivastatin-M22 [endoplasmic reticulum] -> cerivastatin-M22 [cytosol] Closed in the default model.

437. de-lactonization of cerivastatin-M22 to cerivastatin-M1 in hepatocytes (MAR12538)
   H+ + H2O + SAH + cerivastatin-M22 -> SAM + cerivastatin-M1  (cytosol)
   Evidence: PMID 9172950, 11950779, 15801541 Closed in the default model.

438. efflux of cerivastatin-M1 into bile (MAR12541)
   ATP [cytosol] + H2O [cytosol] + cerivastatin-M1 [cytosol] -> ADP [cytosol] + H+ [cytosol] + Pi [cytosol] + cerivastatin-M1 [extracellular]
   Genes: ABCG2 Closed in the default model.

439. hydroxylation of cerivastatin to M23 in hepatocytes (MAR12543), EC 1.14.14.1
   H+ + NADPH + O2 + cerivastatin -> H2O + NADP+ + cerivastatin-M23  (endoplasmic reticulum)
   Genes: CYP2C8
   Evidence: PMID 12433802, 9172950, 10976657, 20739906, 9804052, 11129127 Closed in the default model.

440. glucuronidation of cerivastatin-M23 (MAR12558), EC 2.4.1.17
   UDP-glucuronate + cerivastatin-M23 -> H+ + UDP + cerivastatin-M23-glucuronide  (endoplasmic reticulum)
   Genes: UGT1A1 or UGT1A3
   Evidence: PMID 9172950, 11950779, 15801541

441. beta-glucuronidase of cerivastatin-M23-glucuronide to M23 form (MAR12544), EC 3.2.1.31
   H2O + cerivastatin-M23-glucuronide -> glucuronate + cerivastatin-M23  (endoplasmic reticulum)
   Genes: GUSB
   Evidence: PMID 9172950, 11950779, 15801541

442. spontaneous conversion of glucuronide to cerivastatin-M31 in hepatocytes (MAR12549)
   SAM + cerivastatin-M23-glucuronide -> glucuronate + H+ + SAH + cerivastatin-M31  (endoplasmic reticulum)
   Evidence: PMID 9172950, 11950779, 15801541 Closed in the default model.

443. cerivastatin uptake by hepatocytes (MAR12551)
   HCO3- [cytosol] + cerivastatin [extracellular] -> HCO3- [extracellular] + cerivastatin [cytosol]
   Genes: SLCO1B1 Closed in the default model.

444. uptake of cyclosporine by the enterocytes (MAR12555)
   cyclosporine [extracellular] -> cyclosporine [cytosol]
   Evidence: PMID 1540489 Closed in the default model.

445. efflux of cyclosporine by P-gp from the enterocytes into lumen (MAR12556), EC 3.6.3.44
   ATP [cytosol] + H2O [cytosol] + cyclosporine [cytosol] -> ADP [cytosol] + H+ [cytosol] + Pi [cytosol] + cyclosporine [extracellular]
   Genes: ABCB1
   Evidence: PMID 20103563 Closed in the default model.

446. CSAitr (MAR12943)
   cyclosporine [cytosol] -> cyclosporine [endoplasmic reticulum] Closed in the default model.

447. formation of deoxy-fluvastatin-dinor (MAR12562), EC 1.3.3.6, 4.2.1.17, 1.1.1.35, 2.3.1.16
   CoA + H2O + NAD+ + fluvastatin -> acetyl-CoA + H+ + H2O2 + NADH + deoxy-fluvastatin-dinor  (peroxisome)
   Genes: ACAA1 or EHHADH or HSD17B4 or ACOX1
   Evidence: PMID 9804052, 8104114 Closed in the default model.

448. oxidation of fluvastatin to N-desisopropyl-fluvastatin in hepatocytes (MAR12564), EC 1.14.13.-
   4 H+ + NADPH + O2 + 3 SAH + fluvastatin -> H2O2 + NADP+ + 3 SAM + N-desisopropyl-fluvastatin  (endoplasmic reticulum)
   Genes: CYP2C9
   Evidence: PMID 10064574, 11368292, 8104114, 9804052 Closed in the default model.

449. excretion of dehydro-gliclazide into bile (MAR12566)
   ATP [cytosol] + H2O [cytosol] + dehydro-gliclazide [cytosol] -> ADP [cytosol] + H+ [cytosol] + Pi [cytosol] + dehydro-gliclazide [extracellular]
   Evidence: PMID 1794262 Closed in the default model.

450. dehydrogenation of gliclazide to dehydro-gliclazide in hepatocytes (MAR12567)
   NADP+ + Gliclazide -> H+ + NADPH + dehydro-gliclazide  (cytosol)
   Evidence: PMID 8825191 Closed in the default model.

451. excretion of dehydro-gliclazide into hepatic vein (MAR12568)
   dehydro-gliclazide [cytosol] -> dehydro-gliclazide [extracellular]
   Evidence: PMID 8825191 Closed in the default model.

452. oxidation of pravastatin to desacyl pravastatin in hepatocytes (MAR12569), EC 1.14.13.-
   6 H+ + NADPH + 5 SAH + pravastatin -> 2 H2O + NADP+ + 5 SAM + desacyl dehydro-pravastatin  (endoplasmic reticulum)
   Genes: CYP3A4
   Evidence: PMID 9929499, 1680649, 9804052, 11192474

453. DSPVSitr (MAR12946)
   desacyl dehydro-pravastatin [endoplasmic reticulum] <-> desacyl dehydro-pravastatin [cytosol]

454. efflux of desacyl dehydro-pravastatin into bile (MAR12570)
   ATP [cytosol] + H2O [cytosol] + desacyl dehydro-pravastatin [cytosol] -> ADP [cytosol] + H+ [cytosol] + Pi [cytosol] + desacyl dehydro-pravastatin [extracellular]
   Genes: ABCC2 or ABCB11 or ABCG2
   Evidence: PMID 16714062, 17177112 Closed in the default model.

455. exit of desacyl dehydro-pravastatin into hepatic vein (MAR12571)
   desacyl dehydro-pravastatin [cytosol] <-> desacyl dehydro-pravastatin [extracellular]
   Evidence: PMID 1680649, 11192473, 9804052, 16714062, 18563955

456. formation of epoxy derivative of tacrolimus in hepatocytes (MAR12572)
   3 H+ + O2 + 3 SAH + Tacrolimus -> 3 SAM + 31-O-Desmethyl,19-Hydroxy,37, 39-Epoxy-tacrolimus  (endoplasmic reticulum)
   Evidence: PMID 12190331, 7536652, 17965516, 16501005 Closed in the default model.

457. glucuronidation of fluvastatin (MAR12720)
   UDP-glucuronate + fluvastatin -> H+ + UDP + fluvstatin-glucuronide  (endoplasmic reticulum)
   Evidence: PMID 15801541, 11950779, 8104114 Closed in the default model.

458. spontaneous conversion of glucuronide to trans-lactone-fluvastatin in hepatocytes (MAR12857)
   fluvstatin-glucuronide -> glucuronate + trans-lactone-fluvastatin  (endoplasmic reticulum)
   Evidence: PMID 15801541, 11950779, 8104114 Closed in the default model.

459. hydrolysis of lactone to fluvastatin in hepatocytes (MAR12724)
   H2O + trans-lactone-fluvastatin -> fluvastatin  (endoplasmic reticulum)
   Evidence: PMID 15801541, 11950779, 8104114 Closed in the default model.

460. TLACFVSitr (MAR12984)
   trans-lactone-fluvastatin [endoplasmic reticulum] -> trans-lactone-fluvastatin [cytosol] Closed in the default model.

461. exit of trans-lactone-fluvastatin into hepatic vein for excretion in urine (MAR12858)
   trans-lactone-fluvastatin [cytosol] -> trans-lactone-fluvastatin [extracellular]
   Evidence: PMID 8104114, 11368292 Closed in the default model.

462. efflux of fluvastatin into bile for excretion into faeces (MAR12725)
   ATP [cytosol] + H2O [cytosol] + fluvastatin [cytosol] -> ADP [cytosol] + H+ [cytosol] + Pi [cytosol] + fluvastatin [extracellular] Closed in the default model.

463. uptake of fluvastatin by enterocytes (MAR12727)
   HCO3- [cytosol] + fluvastatin [extracellular] -> HCO3- [extracellular] + fluvastatin [cytosol]
   Genes: SLCO2B1 Closed in the default model.

464. efflux of fluvastatin from enterocytes into portal blood (MAR12726)
   fluvastatin [cytosol] -> fluvastatin [extracellular]
   Evidence: PMID 11368292 Closed in the default model.

465. threo isomer formation of fluvastatin (MAR12854)
   fluvastatin -> threo-isomer of fluvastain  (cytosol)
   Evidence: PMID 8104114 Closed in the default model.

466. exit of threo-isomer of fluvastain into hepatic vein for excretion in urine (MAR12855)
   threo-isomer of fluvastain [cytosol] -> threo-isomer of fluvastain [extracellular]
   Evidence: PMID 8104114, 11368292 Closed in the default model.

467. FVSitx (MAR12948)
   fluvastatin [cytosol] -> fluvastatin [peroxisome] Closed in the default model.

468. FVSCOAhc (MAR12994)
   ATP + CoA + fluvastatin -> AMP + PPi + fluvastatin-CoA form  (cytosol) Closed in the default model.

469. FVSCOAitx (MAR12949)
   fluvastatin-CoA form [cytosol] -> fluvastatin-CoA form [peroxisome] Closed in the default model.

470. beta oxidation (4 cycles) & CYP oxidation of fluvastatin-CoA to des-isoproylpropionic-acid-fluvastatin-CoA in hepatocytes (MAR12808), EC 1.3.3.6, 4.2.1.17, 1.1.1.35, 2.3.1.16, 1.14.13.-
   4 CoA + 2 H2O + 4 NAD+ + NADPH + 2 O2 + fluvastatin-CoA form -> 4 acetyl-CoA + 3 H+ + 2 H2O2 + 4 NADH + NADP+ + des-isoproylpropionic-acid-fluvastatin-CoA  (peroxisome)
   Genes: ACAA1 or EHHADH or HSD17B4 or CYP2C9 or ACOX1
   Evidence: PMID 9804052, 8104114 Closed in the default model.

471. PROFVSCOAitx (MAR12973)
   des-isoproylpropionic-acid-fluvastatin-CoA [peroxisome] -> des-isoproylpropionic-acid-fluvastatin-CoA [cytosol] Closed in the default model.

472. thioesterase/ hydrolase for release of des-isoproylpropionic-acid-fluvastatin in hepatocytes (MAR12809)
   H2O + 2 SAM + des-isoproylpropionic-acid-fluvastatin-CoA -> CoA + 2 H+ + 2 SAH + des-isoproylpropionic-acid-fluvastatin  (cytosol)
   Evidence: PMID 9804052, 8104114 Closed in the default model.

473. exit of des-isoproylpropionic-acid-fluvastatin into hepatic vein (MAR12810)
   des-isoproylpropionic-acid-fluvastatin [cytosol] -> des-isoproylpropionic-acid-fluvastatin [extracellular]
   Evidence: PMID 8104114, 11368292 Closed in the default model.

474. FVSitr (MAR13023)
   fluvastatin [cytosol] -> fluvastatin [endoplasmic reticulum] Closed in the default model.

475. excretion of gliclazide into bile (MAR12730)
   ATP [cytosol] + H2O [cytosol] + Gliclazide [cytosol] -> ADP [cytosol] + H+ [cytosol] + Pi [cytosol] + Gliclazide [extracellular]
   Evidence: PMID 1794262 Closed in the default model.

476. uptake of gliclazide into enterocytes (MAR12731)
   Gliclazide [extracellular] -> Gliclazide [cytosol]
   Evidence: PMID 18844675, 1794262 Closed in the default model.

477. GLZitr (MAR12953)
   Gliclazide [cytosol] -> Gliclazide [endoplasmic reticulum] Closed in the default model.

478. oxidation of gliclazide to methyl-hydroxy-gliclazide in hepatocytes (MAR12790), EC 1.14.13.-, 1.14.14.1
   H+ + NADPH + O2 + Gliclazide -> H2O + NADP+ + Methyl-hydroxy-gliclazide  (endoplasmic reticulum)
   Genes: CYP2C18 or CYP2C9 or CYP2C19
   Evidence: PMID 18204476, 1794262, 17517049, 8825191, 3984386 Closed in the default model.

479. MHGLZitr (MAR13017)
   Methyl-hydroxy-gliclazide [endoplasmic reticulum] -> Methyl-hydroxy-gliclazide [cytosol] Closed in the default model.

480. excretion of Methyl-hydroxy-gliclazide into bile (MAR12789)
   ATP [cytosol] + H2O [cytosol] + Methyl-hydroxy-gliclazide [cytosol] -> ADP [cytosol] + H+ [cytosol] + Pi [cytosol] + Methyl-hydroxy-gliclazide [extracellular]
   Evidence: PMID 1794262 Closed in the default model.

481. excretion of Methyl-hydroxy-gliclazide into hepatic vein (MAR12791)
   Methyl-hydroxy-gliclazide [cytosol] -> Methyl-hydroxy-gliclazide [extracellular]
   Evidence: PMID 8825191 Closed in the default model.

482. oxidation of losartan to active metabolite EXP3174 (M6) in hepatocytes (MAR12756), EC 1.14.13.-
   O2 + Losartan -> H+ + H2O + Losartan-E3174/ losartan-M6  (endoplasmic reticulum)
   Genes: CYP2C9 or CYP3A4
   Evidence: PMID 16029066, 7736913, 1352222, 8529329, 7736926, 11408373 Closed in the default model.

483. glucuronidation of losartan-M6 to losartan-M4 in hepatocytes (MAR12765)
   UDP-glucuronate + Losartan-E3174/ losartan-M6 -> UDP + Losartan-M4 (glucuronide derivative)  (endoplasmic reticulum)
   Evidence: PMID 16029066, 1352222, 18378273 Closed in the default model.

484. LST4EXPitr (MAR13016)
   Losartan-E3174/ losartan-M6 [endoplasmic reticulum] -> Losartan-E3174/ losartan-M6 [cytosol] Closed in the default model.

485. uptake of Losartan-E3174 into hepatocytes (MAR12757)
   chloride [cytosol] + Losartan-E3174/ losartan-M6 [extracellular] -> chloride [extracellular] + Losartan-E3174/ losartan-M6 [cytosol]
   Evidence: PMID 12024214 Closed in the default model.

486. efflux of Torasemide-M1 into hepatic vein (MAR12859)
   chloride [extracellular] + Torasemide-M1 [cytosol] -> chloride [cytosol] + Torasemide-M1 [extracellular]
   Evidence: PMID 9474471 Closed in the default model.

487. uptake of Losartan-N2-glucuronide / Losartan-M7 into hepatocytes (MAR12771)
   chloride [cytosol] + Losartan-N2-glucuronide / Losartan-M7 [extracellular] -> chloride [extracellular] + Losartan-N2-glucuronide / Losartan-M7 [cytosol]
   Evidence: PMID 12024214 Closed in the default model.

488. efflux of Torasemide-M3 into hepatic vein (MAR12861)
   chloride [extracellular] + Torasemide-M3 [cytosol] -> chloride [cytosol] + Torasemide-M3 [extracellular]
   Evidence: PMID 9474471 Closed in the default model.

489. uptake of losartan via antiport into enterocytes (MAR12772)
   chloride [cytosol] + Losartan [extracellular] -> chloride [extracellular] + Losartan [cytosol]
   Evidence: PMID 12024214 Closed in the default model.

490. efflux of Torasemide-M5 into hepatic vein (MAR12863)
   chloride [extracellular] + Torasemide-M5 [cytosol] -> chloride [cytosol] + Torasemide-M5 [extracellular]
   Evidence: PMID 9474471 Closed in the default model.

491. efflux of Torasemide into hepatic vein (MAR12866)
   chloride [extracellular] + Torasemide [cytosol] -> chloride [cytosol] + Torasemide [extracellular]
   Evidence: PMID 9474471 Closed in the default model.

492. uptake of torasemide into enterocytes via antiport (MAR12865)
   HCO3- [cytosol] + Torasemide [extracellular] -> HCO3- [extracellular] + Torasemide [cytosol] Closed in the default model.

493. TMDitr (MAR12986)
   Torasemide [cytosol] -> Torasemide [endoplasmic reticulum] Closed in the default model.

494. tolyl methylhydroxylation of torasemide in hepatocytes (MAR12860), EC 1.14.13.-
   H+ + NADPH + O2 + Torasemide -> H2O + NADP+ + Torasemide-M1  (endoplasmic reticulum)
   Genes: CYP2C9
   Evidence: PMID 7891318, 9474471, 15592327, 16969365, 19442083 Closed in the default model.

495. oxidation of torasemide-M1 to M5 in hepatocytes (MAR12864), EC 1.14.13.-
   O2 + Torasemide-M1 -> H+ + H2O + Torasemide-M5  (endoplasmic reticulum)
   Genes: CYP2C9
   Evidence: PMID 7891318, 9474471, 15592327, 16969365, 19442083 Closed in the default model.

496. TMDM1itr (MAR12987)
   Torasemide-M1 [endoplasmic reticulum] -> Torasemide-M1 [cytosol] Closed in the default model.

497. hydroxylation of torasemide to torasemide-M3 in hepatocytes (MAR12862)
   H+ + NADPH + O2 + Torasemide -> H2O + NADP+ + Torasemide-M3  (endoplasmic reticulum)
   Evidence: PMID 7891318, 9474471, 15592327, 16969365, 19442083 Closed in the default model.

498. uptake of torasemide into hepatocytes via OAT1 (MAR12867)
   AKG [cytosol] + Na+ [extracellular] + Torasemide [extracellular] -> AKG [extracellular] + Na+ [cytosol] + Torasemide [cytosol]
   Genes: SLC22A6
   Evidence: PMID 15039295, 16934049, 15592327, 10919840 Closed in the default model.

499. uptake of torasemide into enterocytes via diffusion (MAR12868)
   Torasemide [extracellular] -> Torasemide [cytosol] Closed in the default model.

500. efflux of losartan by P-gp from the enterocytes into lumen (MAR12760), EC 3.6.3.44
   ATP [cytosol] + H2O [cytosol] + Losartan [cytosol] -> ADP [cytosol] + H+ [cytosol] + Pi [cytosol] + Losartan [extracellular]
   Genes: ABCB1
   Evidence: PMID 20103563 Closed in the default model.

501. uptake of losartan via diffusion into enterocytes (MAR12773)
   Losartan [extracellular] -> Losartan [cytosol]
   Evidence: PMID 10725273, 18824524 Closed in the default model.

502. LSTNitr (MAR12959)
   Losartan [cytosol] -> Losartan [endoplasmic reticulum] Closed in the default model.

503. formation of losartan-N1-glucuronide in hepatocytes (MAR12758), EC 2.4.1.17
   UDP-glucuronate + Losartan -> UDP + Losartan-N1-glucuronide  (endoplasmic reticulum)
   Genes: UGT1A10
   Evidence: PMID 18378273 Closed in the default model.

504. oxidation of losartan to Losartan-M1 in hepatocytes (MAR12761), EC 1.14.13.-
   H+ + NADPH + O2 + Losartan -> H2O + NADP+ + Losartan-M1  (endoplasmic reticulum)
   Genes: CYP2C9 or CYP3A4
   Evidence: PMID 16029066, 1352222, 18378273 Closed in the default model.

505. oxidation of losartan to Losartan-M2 in hepatocytes (MAR12763), EC 1.14.13.-
   H+ + NADPH + O2 + Losartan -> H2O + NADP+ + Losartan-M2  (endoplasmic reticulum)
   Genes: CYP2C9 or CYP3A4
   Evidence: PMID 16029066, 1352222, 18378273 Closed in the default model.

506. oxidation of losartan to Losartan-M5 in hepatocytes (MAR12767), EC 1.14.13.-
   H+ + NADPH + O2 + Losartan -> H2O + NADP+ + Losartan-M5  (endoplasmic reticulum)
   Genes: CYP2C9 or CYP3A4
   Evidence: PMID 16029066, 1352222, 18378273 Closed in the default model.

507. glucuronidation of losartan to losartan-M7/Losartan-N2-glucuronide in hepatocytes (MAR12770), EC 2.4.1.17
   UDP-glucuronate + Losartan -> UDP + Losartan-N2-glucuronide / Losartan-M7  (endoplasmic reticulum)
   Genes: UGT2B7 or UGT2B17 or UGT1A9 or UGT1A1 or UGT1A8 or UGT1A10 or UGT1A3 or UGT1A7 or UGT1A4
   Evidence: PMID 16029066, 1352222, 18378273 Closed in the default model.

508. LSTNM7itr (MAR12964)
   Losartan-N2-glucuronide / Losartan-M7 [endoplasmic reticulum] -> Losartan-N2-glucuronide / Losartan-M7 [cytosol] Closed in the default model.

509. reconversion of open acid form to lactone form of lovastatin (MAR12774)
   ATP + lovastatin-hydroxyacid form -> AMP + PPi + lovastatin lactone form  (cytosol)
   Evidence: PMID 11560866, 7905377, 11950779 Closed in the default model.

510. conversion of pro-durg lovastatin to active hydroxyacid form in hepatocytes (MAR12775), EC 3.1.1.2
   H2O + lovastatin lactone form -> H+ + lovastatin-hydroxyacid form  (cytosol)
   Genes: PON3
   Evidence: PMID 9929499, 15772423, 1929403 Closed in the default model.

511. efflux of lovastatin acid by P-gp from the enterocytes into lumen (MAR12776), EC 3.6.3.44
   ATP [cytosol] + H2O [cytosol] + lovastatin-hydroxyacid form [cytosol] -> ADP [cytosol] + H+ [cytosol] + Pi [cytosol] + lovastatin-hydroxyacid form [extracellular]
   Genes: ABCB1
   Evidence: PMID 20103563 Closed in the default model.

512. LVSTACIDitr (MAR12967)
   lovastatin-hydroxyacid form [cytosol] -> lovastatin-hydroxyacid form [endoplasmic reticulum] Closed in the default model.

513. hydroxylation of lovastatin-hydroxyacid form to 6-beta-hydroxy-lovastatin-acid form (MAR12777), EC 1.14.13.-, 1.14.14.1
   H+ + NADPH + O2 + lovastatin-hydroxyacid form -> H2O + NADP+ + 6'-beta-hydroxy-lovastatin-acid form  (endoplasmic reticulum)
   Genes: CYP3A5 or CYP2C8 or CYP3A4
   Evidence: PMID 15998357 Closed in the default model.

514. 6HLVSTACIDitr (MAR12916)
   6'-beta-hydroxy-lovastatin-acid form [endoplasmic reticulum] -> 6'-beta-hydroxy-lovastatin-acid form [cytosol] Closed in the default model.

515. hydroxylation of lovastatin-hydroxyacid form to 6-beta-hydroxy-lovastatin-acid form (MAR12778), EC 1.14.13.-, 1.14.14.1
   H+ + NADPH + O2 + lovastatin-hydroxyacid form -> 2 H2O + NADP+ + 6'-exomethylene-lovastatin-acid form  (endoplasmic reticulum)
   Genes: CYP3A5 or CYP2C8 or CYP3A4
   Evidence: PMID 15998357 Closed in the default model.

516. 6MELVACIDitr (MAR12919)
   6'-exomethylene-lovastatin-acid form [endoplasmic reticulum] -> 6'-exomethylene-lovastatin-acid form [cytosol] Closed in the default model.

517. efflux of lovastatin lactone by P-gp from the enterocytes into lumen (MAR12782), EC 3.6.3.44
   ATP [cytosol] + H2O [cytosol] + lovastatin lactone form [cytosol] -> ADP [cytosol] + H+ [cytosol] + Pi [cytosol] + lovastatin lactone form [extracellular]
   Genes: ABCB1
   Evidence: PMID 20103563 Closed in the default model.

518. uptake of lovastatin by enterocytes (MAR12783)
   lovastatin lactone form [extracellular] -> lovastatin lactone form [cytosol]
   Evidence: PMID 16714062 Closed in the default model.

519. LVSTitr (MAR12965)
   lovastatin lactone form [cytosol] -> lovastatin lactone form [endoplasmic reticulum] Closed in the default model.

520. oxidation of lovastatin to 3-hydroxy-lovastatin in hepatocytes (MAR12779), EC 1.14.13.-, 1.14.14.1
   H+ + NADPH + O2 + lovastatin lactone form -> H2O + NADP+ + 3''-hydroxy-lovastatin lactone form  (endoplasmic reticulum)
   Genes: CYP3A5 or CYP2C8 or CYP3A4
   Evidence: PMID 1929403, 15998357, 11029845 Closed in the default model.

521. 3HLVSTitr (MAR12893)
   3''-hydroxy-lovastatin lactone form [endoplasmic reticulum] -> 3''-hydroxy-lovastatin lactone form [cytosol] Closed in the default model.

522. oxidation of lovastatin to 6-beta-hydroxy-lovastatin in hepatocytes (MAR12780), EC 1.14.13.-, 1.14.14.1
   H+ + NADPH + O2 + lovastatin lactone form -> H2O + NADP+ + 6'-beta-hydroxy-lovastatin lactone form  (endoplasmic reticulum)
   Genes: CYP3A5 or CYP2C8 or CYP3A4
   Evidence: PMID 1929403, 15998357, 11029845 Closed in the default model.

523. 6HLVSTitr (MAR12915)
   6'-beta-hydroxy-lovastatin lactone form [endoplasmic reticulum] -> 6'-beta-hydroxy-lovastatin lactone form [cytosol] Closed in the default model.

524. oxidation of lovastatin to 6-exomethylene-lovastatin in hepatocytes (MAR12781), EC 1.14.13.-, 1.14.14.1
   H+ + NADPH + O2 + lovastatin lactone form -> 2 H2O + NADP+ + 6'-exomethylene-lovastatin lactone form  (endoplasmic reticulum)
   Genes: CYP3A5 or CYP2C8 or CYP3A4
   Evidence: PMID 1929403, 15998357, 11029845 Closed in the default model.

525. 6MELVSTitr (MAR12920)
   6'-exomethylene-lovastatin lactone form [endoplasmic reticulum] -> 6'-exomethylene-lovastatin lactone form [cytosol] Closed in the default model.

526. efflux of midazolam-glucuronide into hepatic vein (MAR12784)
   Midazolam-glucuronide [cytosol] -> Midazolam-glucuronide [extracellular]
   Evidence: PMID 18256203, 7199324 Closed in the default model.

527. uptake of midazolam by enterocytes (MAR12785)
   Midazolam [extracellular] -> Midazolam [cytosol]
   Evidence: PMID 17498391 Closed in the default model.

528. efflux of midazolam by P-gp from the enterocytes into lumen (MAR12786), EC 3.6.3.44
   ATP [cytosol] + H2O [cytosol] + Midazolam [cytosol] -> ADP [cytosol] + H+ [cytosol] + Pi [cytosol] + Midazolam [extracellular]
   Genes: ABCB1
   Evidence: PMID 12751631 Closed in the default model.

529. MDZitr (MAR12968)
   Midazolam [cytosol] -> Midazolam [endoplasmic reticulum] Closed in the default model.

530. MDZGLChr (MAR12995)
   UDP-glucuronate + Midazolam -> UDP + Midazolam-glucuronide  (endoplasmic reticulum) Closed in the default model.

531. MDZGLCitr (MAR12969)
   Midazolam-glucuronide [endoplasmic reticulum] -> Midazolam-glucuronide [cytosol] Closed in the default model.

532. efflux of pitavastatin by BCRP from the enterocytes into lumen (MAR12811)
   ATP [cytosol] + H2O [cytosol] + pitavastatin [cytosol] -> ADP [cytosol] + H+ [cytosol] + Pi [cytosol] + pitavastatin [extracellular]
   Genes: ABCG2 Closed in the default model.

533. uptake of pitavastatin by enterocytes (MAR12820)
   HCO3- [cytosol] + pitavastatin [extracellular] -> HCO3- [extracellular] + pitavastatin [cytosol]
   Genes: SLCO1A2 or SLCO2B1 Closed in the default model.

534. efflux of pitavastatin from enterocytes into portal blood (MAR12819)
   pitavastatin [cytosol] -> pitavastatin [extracellular]
   Evidence: PMID 17721009, 17657716, 17086094 Closed in the default model.

535. PTVSTitr (MAR13021)
   pitavastatin [cytosol] -> pitavastatin [endoplasmic reticulum] Closed in the default model.

536. glucuronidation of pitavastatin in hepatocytes (MAR12812), EC 2.4.1.17
   2 UDP-glucuronate + pitavastatin -> 2 UDP + pitavastatin-glucuronide  (endoplasmic reticulum)
   Genes: UGT1A6 or UGT2B7 or UGT1A1 or UGT1A3 or UGT1A4
   Evidence: PMID 12519692, 15801541, 11950779 Closed in the default model.

537. spontaneous conversion of glucuronide to lactone form of pitavastatin in hepatocytes (MAR12813)
   pitavastatin-glucuronide -> 2 glucuronate + pitavastatin-lactone  (endoplasmic reticulum)
   Evidence: PMID 12519692, 15801541, 11950779 Closed in the default model.

538. hydrolysis of latone to free acid form of pitavastatin in hepatocytes (MAR12818), EC 3.1.1.2
   2 H2O + pitavastatin-lactone -> 2 H+ + pitavastatin  (endoplasmic reticulum)
   Genes: PON3
   Evidence: PMID 12519692, 15801541, 11950779 Closed in the default model.

539. oxidation of pitavastatin to pitavastatin-M13 in hepatocytes (MAR12815), EC 1.14.13.-, 1.14.14.1
   H+ + NADPH + 2 O2 + pitavastatin -> H2O2 + NADP+ + pitavastatin-M13  (endoplasmic reticulum)
   Genes: CYP2C9 or CYP2C8
   Evidence: PMID 12519692, 10077432 Closed in the default model.

540. PTVSTM13itr (MAR12975)
   pitavastatin-M13 [endoplasmic reticulum] -> pitavastatin-M13 [cytosol] Closed in the default model.

541. PTVSTM13te (MAR12976)
   pitavastatin-M13 [cytosol] -> pitavastatin-M13 [extracellular] Closed in the default model.

542. oxidation of pitavastatin to pitavastatin-M3 in hepatocytes (MAR12817), EC 1.14.13.-
   O2 + pitavastatin -> 2 H2O + pitavastatin-M3  (endoplasmic reticulum)
   Genes: CYP3A4
   Evidence: PMID 12519692, 10077432 Closed in the default model.

543. PTVSTLACitr (MAR12974)
   pitavastatin-lactone [endoplasmic reticulum] -> pitavastatin-lactone [cytosol] Closed in the default model.

544. exit of pravastatin-lactone into hepatic vein (MAR12814)
   pitavastatin-lactone [cytosol] -> pitavastatin-lactone [extracellular]
   Evidence: PMID 12519692, 22356292 Closed in the default model.

545. pravastatin efflux into lumen for excretion into feces (MAR12821)
   ATP [cytosol] + H2O [cytosol] + pravastatin [cytosol] -> ADP [cytosol] + H+ [cytosol] + Pi [cytosol] + pravastatin [extracellular]
   Genes: ABCC2 or ABCG2
   Evidence: PMID 17177112 Closed in the default model.

546. uptake of pravastatin by enterocytes via proton coupled mechanism (MAR12825)
   H+ [extracellular] + pravastatin [extracellular] -> H+ [cytosol] + pravastatin [cytosol]
   Evidence: PMID 11192473, 1680649, 11192473 Closed in the default model.

547. pravastatin exit into portal blood (MAR12827)
   pravastatin [cytosol] <-> pravastatin [extracellular]
   Evidence: PMID 11192473

548. uptake of pravastatin by enterocytes (MAR12826)
   HCO3- [cytosol] + pravastatin [extracellular] -> HCO3- [extracellular] + pravastatin [cytosol]
   Genes: SLCO2B1
   Evidence: PMID 12724351 Closed in the default model.

549. PVSitr (MAR12979)
   pravastatin [cytosol] <-> pravastatin [endoplasmic reticulum]

550. glucuronidation of pravastatin in hepatocytes (MAR12822)
   UDP-glucuronate + pravastatin -> H+ + UDP + pravastatin glucuronide  (endoplasmic reticulum)
   Evidence: PMID 1680649, 11950779 Closed in the default model.

551. PVSGLUCitr (MAR12980)
   pravastatin glucuronide [endoplasmic reticulum] -> pravastatin glucuronide [cytosol] Closed in the default model.

552. efflux of pravastatin glucuronide into bile (MAR12823)
   ATP [cytosol] + H2O [cytosol] + pravastatin glucuronide [cytosol] -> ADP [cytosol] + H+ [cytosol] + Pi [cytosol] + pravastatin glucuronide [extracellular]
   Genes: ABCC2 or ABCB11 or ABCG2
   Evidence: PMID 16714062, 17177112 Closed in the default model.

553. exit of pravastatin glucuronide into hepatic vein (MAR12824)
   pravastatin glucuronide [cytosol] -> pravastatin glucuronide [extracellular]
   Evidence: PMID 1680649, 11192473, 9804052, 16714062, 18563955 Closed in the default model.

554. formation of triol metabolite of pravastatin in hepatocytes (MAR12869), EC 1.14.13.-
   2 H+ + 2 NADPH + 2 O2 + pravastatin -> H2O2 + 2 NADP+ + triol metabolite of pravastatin  (endoplasmic reticulum)
   Genes: CYP3A4
   Evidence: PMID 9929499, 1680649, 9804052, 11192474 Closed in the default model.

555. TRIPVSitr (MAR13019)
   triol metabolite of pravastatin [endoplasmic reticulum] -> triol metabolite of pravastatin [cytosol] Closed in the default model.

556. efflux of triol metabolite of pravastatin into bile (MAR12870)
   ATP [cytosol] + H2O [cytosol] + triol metabolite of pravastatin [cytosol] -> ADP [cytosol] + H+ [cytosol] + Pi [cytosol] + triol metabolite of pravastatin [extracellular]
   Genes: ABCC2 or ABCB11 or ABCG2
   Evidence: PMID 16714062, 17177112 Closed in the default model.

557. exit of triol metabolite of pravastatin into hepatic vein (MAR12871)
   triol metabolite of pravastatin [cytosol] -> triol metabolite of pravastatin [extracellular]
   Evidence: PMID 1680649, 11192473, 9804052, 16714062, 18563955 Closed in the default model.

558. efflux of simvastatin dihydroxy acid form into bile (MAR12838)
   ATP [cytosol] + H2O [cytosol] + simvastatin dihydroxy acid form [cytosol] -> ADP [cytosol] + H+ [cytosol] + Pi [cytosol] + simvastatin dihydroxy acid form [extracellular]
   Genes: ABCB1 Closed in the default model.

559. beta-glucuronidation of simvastatin-acyl-glucuronide to simvastatin dihydroxy acid form (MAR12839), EC 3.2.1.31
   H2O + simvastatin-acyl-glucuronide -> glucuronate + H+ + simvastatin dihydroxy acid form  (endoplasmic reticulum)
   Genes: GUSB
   Evidence: PMID 11950779

560. glucuronidation of the open acid form of simvastatin (MAR12843), EC 2.4.1.17
   UDP-glucuronate + simvastatin dihydroxy acid form -> UDP + simvastatin-acyl-glucuronide  (endoplasmic reticulum)
   Genes: UGT1A1 or UGT1A3
   Evidence: PMID 11950779

561. spontaneous conversion of glucuronide to lactone form of simvastatin (MAR12842)
   simvastatin-acyl-glucuronide -> glucuronate + simvastatin lactone form  (endoplasmic reticulum)
   Evidence: PMID 11950779 Closed in the default model.

562. efflux of simvastatin dihydroxy acid form into hepatic vein (MAR12840)
   simvastatin dihydroxy acid form [cytosol] -> simvastatin dihydroxy acid form [extracellular]
   Evidence: PMID 1971563 Closed in the default model.

563. efflux of simvastatin by P-gp from the enterocytes into lumen (MAR12841), EC 3.6.3.44
   ATP [cytosol] + H2O [cytosol] + simvastatin lactone form [cytosol] -> ADP [cytosol] + H+ [cytosol] + Pi [cytosol] + simvastatin lactone form [extracellular]
   Genes: ABCB1
   Evidence: PMID 15616150 Closed in the default model.

564. uptake of simvastatin by enterocytes (MAR12846)
   simvastatin lactone form [extracellular] -> simvastatin lactone form [cytosol]
   Evidence: PMID 16714062 Closed in the default model.

565. conversion of simvastatin pro-drug to active form (MAR12844), EC 3.1.1.2
   H2O + simvastatin lactone form -> H+ + simvastatin dihydroxy acid form  (cytosol)
   Genes: PON3
   Evidence: PMID 1976071, 9321523, 1971563, 11950779 Closed in the default model.

566. conversion of open acid form to lactone form of simvastatin (MAR12845)
   ATP + simvastatin dihydroxy acid form -> AMP + PPi + simvastatin lactone form  (cytosol)
   Evidence: PMID 11950779 Closed in the default model.

567. SMVitr (MAR13012)
   simvastatin lactone form [cytosol] -> simvastatin lactone form [endoplasmic reticulum] Closed in the default model.

568. SMVACIDitr (MAR13020)
   simvastatin dihydroxy acid form [cytosol] -> simvastatin dihydroxy acid form [endoplasmic reticulum] Closed in the default model.

569. uptake of simvastatin by hepatocytes (MAR12847)
   HCO3- [cytosol] + simvastatin lactone form [extracellular] -> HCO3- [extracellular] + simvastatin lactone form [cytosol]
   Genes: SLCO1B1
   Evidence: PMID 21245207, 19785645, 21942630 Closed in the default model.

570. uptake of tacrolimus by enterocytes (MAR12851)
   Tacrolimus [extracellular] -> Tacrolimus [cytosol]
   Evidence: PMID 12676880 Closed in the default model.

571. efflux of tacrolimus into intestinal lumen by P-gp (MAR12852)
   ATP [cytosol] + H2O [cytosol] + Tacrolimus [cytosol] -> ADP [cytosol] + H+ [cytosol] + Pi [cytosol] + Tacrolimus [extracellular]
   Genes: ABCB1 Closed in the default model.

572. TACRitr (MAR12982)
   Tacrolimus [cytosol] -> Tacrolimus [endoplasmic reticulum] Closed in the default model.